A KEGG organism pathway
Organism: Lactobacillus helveticus KLDS1.8701 (Prokaryotes > Bacteria > Bacilli > Lactobacillus)
The steps and any description are KEGG's general ones. This genome's genes are matched to them by orthology.

Reactions:
- Acetyl-CoA <=> Acetoacetyl-CoA. 2 Acetyl-CoA <=> CoA + Acetoacetyl-CoA (R00238, EC 2.3.1.9). Catalysed by acetyl-CoA C-acetyltransferase: HUO_08895.
- Acetoacetyl-CoA + Acetyl-CoA => (S)-3-Hydroxy-3-methylglutaryl-CoA. (S)-3-Hydroxy-3-methylglutaryl-CoA + CoA <=> Acetyl-CoA + H2O + Acetoacetyl-CoA (R01978, EC 2.3.3.10). Catalysed by hydroxymethylglutaryl-CoA synthase: HUO_08885.
- Succinate semialdehyde => Succinate. Succinate semialdehyde + NAD+ + H2O <=> Succinate + NADH + H+ (R00713, EC 1.2.1.16). Catalysed by succinate-semialdehyde dehydrogenase / glutarate-semialdehyde dehydrogenase: HUO_09775.
- Succinate semialdehyde => Succinate. Succinate semialdehyde + NADP+ + H2O <=> Succinate + NADPH + H+ (R00714, EC 1.2.1.16, 1.2.1.79). Catalysed by succinate-semialdehyde dehydrogenase / glutarate-semialdehyde dehydrogenase: HUO_09775.
- Butanal => Butanoyl-CoA. Butanal + CoA + NAD+ <=> Butanoyl-CoA + NADH + H+ (R01172, EC 1.2.1.10). Catalysed by acetaldehyde dehydrogenase / alcohol dehydrogenase: HUO_09665.

Name of this pathway: Butanoate metabolism - Lactobacillus helveticus KLDS1.8701
KEGG pathway lhd00650
Class: Metabolism > Carbohydrate metabolism
